1403335.5 (emmamglass/PATHGENN): Lysine degradation
Organism: Porphyromonas gingivalis 381
6 reactions and 7 genes.
The model file names no subsystems; reactions are grouped by the subsystem or pathway that their identifiers have in BiGG, VMH, KEGG or MetaCyc, so a group may be only a fragment of its pathway.
Gene identifiers with a prefix, such as pgi:PG_1066, appear to be sequence matches in KEGG and can belong to other species.

reaction | equation | compartment | EC | gene rule | PMID
rxn00994_c: Butanoyl-CoA:acetoacetate CoA-transferase | Acetoacetate + Butyryl-CoA ⇌ Acetoacetyl-CoA + Butyrate | cytosol | 2.8.3.9 | pgi:PG_1066 or pgn:PGN_1171 | -
rxn02170_c: L-3-Aminobutyryl-CoA ammonia-lyase | L-3-Aminobutyryl-CoA → NH3 + Crotonyl-CoA | cytosol | 4.3.1.14 | pgi:PG_1067 | -
rxn02045_c: D-2,6-Diaminohexanoic acid 5,6-aminomutase | D-Lysine ⇌ 2,5-Diaminohexanoate | cytosol | 5.4.3.4 | pgn:PGN_1169 or pgn:PGN_1170 | -
rxn00321_c: L-Lysine 2,3-aminomutase | L-Lysine ⇌ L-beta-Lysine | cytosol | 5.4.3.2 | pgi:PG_1070 | -
rxn02344_c: (3S)-3,6-Diaminohexanoate 5,6-aminomutase | L-beta-Lysine ⇌ (3S,5S)-3,5-Diaminocaproate | cytosol | 5.4.3.3 | pgn:PGN_1169 or pgn:PGN_1170 | -
rxn02403_c: L-erythro-3,5-diaminohexanoate:NAD+ oxidoreductase (deaminating) | (3S,5S)-3,5-Diaminocaproate + H2O + NAD ⇌ (S)-5-Amino-3-oxohexanoate + NADH + NH3 + H+ | cytosol | 1.4.1.11 | pgi:PG_1069 | -